One subsystem of Path2Models BMID000000140335, a genome-scale metabolic model of Prochlorococcus marinus (strain SARG / CCMP1375 / SS120): 4 reactions and 9 genes.
The model assigns no subsystems; reactions are grouped by the KEGG pathway of their KEGG reaction, so a group may be only a fragment of its pathway. Arrows are two-way because the pipeline did not curate directions.

reaction | equation | compartment | EC | gene rule | PMID
Succinate:ubiquinone oxidoreductase | succinate(2-) + Ubiquinone ⇌ Ubiquinol + fumarate(2-) | intracellular | 1.3.5.1 | Pro0698 or Pro0699 or Pro0700 | -
pyruvate:pyruvate acetaldehydetransferase (decarboxylating) | H(+) + 2 pyruvate ⇌ CO(2) + 2-acetyllactate | intracellular | 2.2.1.6, 4.1.3.18 | Pro0526 or Pro1251 | -
pyruvate:ferredoxin 2-oxidoreductase (CoA-acetylating) | H(+) + CO(2) + reduced ferredoxin + acetyl-CoA(4-) ⇌ CoA + oxidized ferredoxin + pyruvate | intracellular | 1.2.7.-, 1.2.7.1 | Pro0401 or Pro0766 or Pro1362 or Pro1372 | -
Acetyl-CoA:formate C-acetyltransferase | CoA + pyruvate ⇌ acetyl-CoA(4-) + formate | intracellular | 1.97.1.4, 2.3.1.54 | Pro0401 or Pro0766 or Pro1362 or Pro1372 | -

Genes: Pro0526, Pro1251, Pro0401, Pro0766, Pro1362, Pro1372, Pro0698, Pro0699, Pro0700

Subsystem: Butanoate metabolism